GCA_000024945.1 (dienerlab/2026_strain_course): L-lysine degradation X
Organism: an organism or community that the file does not name
4 reactions and 1 gene.

1. 3-aminopropanal:NAD+ oxidoreductase, EC 1.2.1.3
   2 H+ + NADH + beta-Alanine <-> H2O + NAD + 3-Aminopropanal  (cytosol)
   Genes: CP001820_1_1384

2. glutarate-semialdehyde:NAD+ oxidoreductase, EC 1.2.1.20
   H2O + NAD + 5-Oxopentanoate <-> 2 H+ + NADH + Glutarate  (cytosol)
   Genes: CP001820_1_1384

3. 4-aminobutanal:NAD+ 1-oxidoreductase, EC 1.2.1.3
   H2O + NAD + 4-Aminobutanal -> 2 H+ + NADH + GABA  (cytosol)
   Genes: CP001820_1_1384

4. 1-pyrroline dehydrogenase, EC 1.2.1.19
   2 H2O + NAD + 1-Pyrroline -> 2 H+ + NADH + GABA  (cytosol)
   Genes: CP001820_1_1384